Cardiolipin Biosynthesis CL(20:5(5Z,8Z,11Z,14Z,17Z)/20:5(5Z,8Z,11Z,14Z,17Z)/20:3(11Z,14Z,17Z)/16:0) (SMP0252177)

Organism: Homo sapiens
Category: Metabolite Pathway / Metabolic

Description:
Cardiolipin (CL) is an important component of the inner mitochondrial membrane where it constitutes about 20% of the total lipid composition. It is essential for the optimal function of numerous enzymes that are involved in mitochondrial energy metabolism (Wikipedia). Cardiolipin biosynthesis occurs mainly in the mitochondria, but there also exists an alternative synthesis route for CDP-diacylglycerol that takes place in the endoplasmic reticulum. This second route may supplement this pathway. All membrane-localized enzymes are coloured dark green in the image. First, dihydroxyacetone phosphate (or glycerone phosphate) from glycolysis is used by the cytosolic enzyme glycerol-3-phosphate dehydrogenase [NAD(+)] to synthesize sn-glycerol 3-phosphate. Second, the mitochondrial outer membrane enzyme glycerol-3-phosphate acyltransferase esterifies an acyl-group to the sn-1 position of sn-glycerol 3-phosphate to form 1-acyl-sn-glycerol 3-phosphate (lysophosphatidic acid or LPA). Third, the enzyme 1-acyl-sn-glycerol-3-phosphate acyltransferase converts LPA into phosphatidic acid (PA or 1,2-diacyl-sn-glycerol 3-phosphate) by esterifying an acyl-group to the sn-2 position of the glycerol backbone. PA is then transferred to the inner mitochondrial membrane to continue cardiolipin synthesis. Fourth, magnesium-dependent phosphatidate cytidylyltransferase catalyzes the conversion of PA into CDP-diacylglycerol. Fifth, CDP-diacylglycerol--glycerol-3-phosphate 3-phosphatidyltransferase synthesizes phosphatidylglycerophosphate (PGP). Sixth, phosphatidylglycerophosphatase and protein-tyrosine phosphatase dephosphorylates PGP to form phosphatidylglycerol (PG). Last, cardiolipin synthase catalyzes the synthesis of cardiolipin by transferring a phosphatidyl group from a second CDP-diacylglycerol to PG. It requires a divalent metal cation cofactor.

Proteins:
Glycerol-3-phosphate dehydrogenase [NAD(+)], cytoplasmic (GPD1, P21695); 1-Acyl-sn-glycerol-3-phosphate acyltransferase epsilon (AGPAT5, Q9NUQ2); Phosphatidate cytidylyltransferase 2 (CDS2, O95674); CDP-diacylglycerol--glycerol-3-phosphate 3-phosphatidyltransferase, mitochondrial (PGS1, Q32NB8); Phosphatidylglycerophosphatase and protein-tyrosine phosphatase 1 (PTPMT1, Q8WUK0); Cardiolipin synthase (CRLS1, Q9UJA2)

Metabolites:
CDP-DG(20:5(5Z,8Z,11Z,14Z,17Z)/20:5(5Z,8Z,11Z,14Z,17Z)); Cytidine monophosphate; Cytidine triphosphate; Dihydroxyacetone phosphate; Eicosapentaenoyl-CoA; Glycerol 3-phosphate; LysoPA(20:5(5Z,8Z,11Z,14Z,17Z)/0:0); NAD; NADH; PA(20:5(5Z,8Z,11Z,14Z,17Z)/20:5(5Z,8Z,11Z,14Z,17Z)); PG(16:0/16:0); PGP(20:5(5Z,8Z,11Z,14Z,17Z)/20:5(5Z,8Z,11Z,14Z,17Z))

Reactions among these elements:
1. Dihydroxyacetone phosphate + NADH => Glycerol 3-phosphate + NAD; catalyst: Glycerol-3-phosphate dehydrogenase [NAD(+)], cytoplasmic (GPD1)
2. CDP-DG(20:5(5Z,8Z,11Z,14Z,17Z)/20:5(5Z,8Z,11Z,14Z,17Z)) + Glycerol 3-phosphate => PGP(20:5(5Z,8Z,11Z,14Z,17Z)/20:5(5Z,8Z,11Z,14Z,17Z)) + Cytidine monophosphate; catalyst: CDP-diacylglycerol--glycerol-3-phosphate 3-phosphatidyltransferase, mitochondrial
3. Eicosapentaenoyl-CoA + Glycerol 3-phosphate => Coenzyme A + LysoPA(20:5(5Z,8Z,11Z,14Z,17Z)/0:0); catalyst: Glycerol-3-phosphate acyltransferase (GPAM)
4. LysoPA(20:5(5Z,8Z,11Z,14Z,17Z)/0:0) + Eicosapentaenoyl-CoA => Coenzyme A + PA(20:5(5Z,8Z,11Z,14Z,17Z)/20:5(5Z,8Z,11Z,14Z,17Z)); catalyst: 1-Acyl-sn-glycerol-3-phosphate acyltransferase epsilon

References:
PMID 16678169, PMID 21173190, PMID 22409430, PMID 16460752, PMID 24549054, PMID 7772607, PMID 14702039, PMID 17974005